AGORA2 Escherichia coli BCE006 MS 23: Drug metabolism
Organism: Escherichia coli BCE006 MS 23
183 reactions and 3 genes.

1. 1-hydroxy S-ibuprofen beta-glucuronidase (1HIBUP_S_GLCAASE)
   1-hydroxy S-ibuprofen-glucuronide + H2O -> 1-hydroxy S-ibuprofen + D-glucuronate + H+  (cytosol)
   Genes: 1125637.3.1701_56.peg

2. 1-OH-midazolam-glucuronide beta-glucuronidase (1HMDGLUC_GLCAASE)
   1-OH-midazolam-glucuronide + H2O -> 1-OH-midazolam + D-glucuronate  (cytosol)
   Genes: 1125637.3.1701_56.peg

3. 2-hydroxy-atorvastatin-acyl-glucuronide beta-glucuronidase (2HATVACIDGLUC_GLCAASE)
   2-hydroxy-atorvastatin-acyl-glucuronide + H2O -> 2-hydroxy-atorvastatin-acid / ortho-hydroxy-atorvastatin acid + D-glucuronate + H+  (cytosol)
   Genes: 1125637.3.1701_56.peg

4. 2-hydroxy-atorvastatin-lactone-glucuronide beta-glucuronidase (2HATVLACGLUC_GLCAASE)
   2-hydroxy-atorvastatin-lactone-glucuronide + H2O -> 2-hydroxy-atorvastatin-lactone / ortho-hydroxy-atorvastatin lactone + D-glucuronate  (cytosol)
   Genes: 1125637.3.1701_56.peg

5. 2-hydroxy-S-ibuprofen beta-glucuronidase (2HIBUP_S_GLCAASE)
   2-hydroxy S-ibuprofen-glucuronide + H2O -> 2-hydroxy-S-ibuprofen + D-glucuronate + H+  (cytosol)
   Genes: 1125637.3.1701_56.peg

6. 2-Hydroxy Carbamazepine Glucuronide beta-glucuronidase (2OH_CBZ_GLC_GLCAASE)
   2-Hydroxy Carbamazepine Glucuronide + H2O -> 2-Hydroxycarbamazepine + D-glucuronate  (cytosol)
   Genes: 1125637.3.1701_56.peg

7. 2-Hydroxymetronidazole Glucuronide beta-glucuronidase (2OH_MTZ_GLC_GLCAASE)
   2-Hydroxymetronidazole Glucuronide + H2O -> 2-Hydroxymetronidazole + D-glucuronate  (cytosol)
   Genes: 1125637.3.1701_56.peg

8. 3-hydroxy S-ibuprofen beta-glucuronidase (3HIBUP_S_GLCAASE)
   3-hydroxy S-ibuprofen-glucuronide + H2O -> 3-hydroxy S-ibuprofen + D-glucuronate + H+  (cytosol)
   Genes: 1125637.3.1701_56.peg

9. 3-Hydroxy Carbamazepine Glucuronide beta-glucuronidase (3OH_CBZ_GLC_GLCAASE)
   3-Hydroxy Carbamazepine Glucuronide + H2O -> 3-Hydroxycarbamazepine + D-glucuronate  (cytosol)
   Genes: 1125637.3.1701_56.peg

10. 3-Hydroxydesloratadine Glucuronide beta-glucuronidase (3OH_DLOR_GLC_GLCAASE)
   3-Hydroxydesloratadine Glucuronide + H2O -> 3-Hydroxydesloratadine + D-glucuronate  (cytosol)
   Genes: 1125637.3.1701_56.peg

11. 3-Hydroxy N-Desethylamiodarone Glucuronide (3-Hydroxy_MDEA_Glc) (M15) beta-glucuronidase (3OH_MDEA_GLC_GLCAASE)
   3-Hydroxy N-Desethylamiodarone Glucuronide (3-Hydroxy_MDEA_Glc) (M15) + H2O -> 3-Hydroxy N-Desethylamiodarone (3-Hydroxy_MDEA) (M8) + D-glucuronate  (cytosol)
   Genes: 1125637.3.1701_56.peg

12. 3-Hydroxymorphinan O-Glucuronide beta-glucuronidase (3OH_MXN_GLC_GLCAASE)
   3-Hydroxymorphinan O-Glucuronide + H2O -> 3-Hydroxymorphinan + D-glucuronate  (cytosol)
   Genes: 1125637.3.1701_56.peg

13. 4-Dehydroxytempol 1-O-Glucuronide beta-glucuronidase (4DH_TPNO_1GLC_GLCAASE)
   4-Dehydroxytempol 1-O-Glucuronide + H2O -> 4-Dehydroxytempol + D-glucuronate + H+  (cytosol)
   Genes: 1125637.3.1701_56.peg

14. 4-OH-midazolam-glucuronide beta-glucuronidase (4HMDGLUC_GLCAASE)
   4-OH-midazolam-glucuronide + H2O -> 4-OH-midazolam + D-glucuronate  (cytosol)
   Genes: 1125637.3.1701_56.peg

15. 4-Hydroxydiclofenac Glucuronide beta-glucuronidase (4OH_DCF_GLC_GLCAASE)
   4-Hydroxydiclofenac Glucuronide + H2O -> 4-Hydroxydiclofenac + D-glucuronate + H+  (cytosol)
   Genes: 1125637.3.1701_56.peg

16. 4-Hydroxybenzyl Ketoprofen Glucuronide beta-glucuronidase (4OH_KP_GLC_GLCAASE)
   4-Hydroxybenzyl Ketoprofen Glucuronide + H2O -> 4-Hydroxybenzyl Ketoprofen + D-glucuronate + H+  (cytosol)
   Genes: 1125637.3.1701_56.peg

17. 4-Hydroxy Levamisole Glucuronide beta-glucuronidase (4OH_LEVOLE_GLC_GLCAASE)
   4-Hydroxy Levamisole Glucuronide + H2O -> 4-Hydroxy Levamisole (M1) + D-glucuronate  (cytosol)
   Genes: 1125637.3.1701_56.peg

18. 4-Hydroxymethamphetamine Glucuronide beta-glucuronidase (4OH_METH_GLC_GLCAASE)
   4-Hydroxymethamphetamine Glucuronide + H2O -> 4-Hydroxymethamphetamine + D-glucuronate + H+  (cytosol)
   Genes: 1125637.3.1701_56.peg

19. 4-Hydroxypropranolol Glucuronide beta-glucuronidase (4OH_PROPL_GLC_GLCAASE)
   4-Hydroxypropranolol Glucuronide + H2O -> 4-Hydroxypropanolol + D-glucuronate  (cytosol)
   Genes: 1125637.3.1701_56.peg

20. 4-Hydroxy Triazolam Glucuronide beta-glucuronidase (4OH_TRZ_GLC_GLCAASE)
   4-Hydroxy Triazolam Glucuronide + H2O -> 4-Hydroxytriazolam + D-glucuronate  (cytosol)
   Genes: 1125637.3.1701_56.peg

21. 4-Hydroxyvoriconazole Glucuronide beta-glucuronidase (4OH_VCZ_GLC_GLCAASE)
   4-Hydroxyvoriconazole Glucuronide + H2O -> 4-Hydroxyvoriconazole + D-glucuronate + H+  (cytosol)
   Genes: 1125637.3.1701_56.peg

22. 5-hydroxy-fluvastatin-glucuronide beta-glucuronidase (5OHFVSGLU_GLCAASE)
   5-hydroxy-fluvastatin-glucuronide + H2O -> 5-hydroxy-fluvastatin + D-glucuronate  (cytosol)
   Genes: 1125637.3.1701_56.peg

23. 5-Hydroxy-Sulfapyridine-O-Glucuronide beta-glucuronidase (5OH_SULFP_GLC_GLCAASE)
   5-Hydroxy-Sulfapyridine-O-Glucuronide + H2O -> 5-Hydroxy-Sulfapyridine + D-glucuronate + H+  (cytosol)
   Genes: 1125637.3.1701_56.peg

24. 6-beta-OH-gliclazide-glucuronide beta-glucuronidase (6BHGLZGLC_GLCAASE)
   6-beta-OH-gliclazide-glucuronide + H2O -> 6-beta-OH-gliclazide + D-glucuronate  (cytosol)
   Genes: 1125637.3.1701_56.peg

25. 6-hydroxy-fluvastatin-glucuronide beta-glucuronidase (6OHFVSGLU_GLCAASE)
   6-hydroxy-fluvastatin-glucuronide + H2O -> 6-hydroxy-fluvastatin + D-glucuronate  (cytosol)
   Genes: 1125637.3.1701_56.peg

26. 7-beta-OH-gliclazide beta-glucuronidase (7BHGLZ_GLCAASE)
   7-beta-OH-gliclazide-glucuronide + H2O -> 7-beta-OH-gliclazide + D-glucuronate  (cytosol)
   Genes: 1125637.3.1701_56.peg

27. 7-hydroxy-Efavirenz Glucuronide beta-glucuronidase (7OH_EFV_GLC_GLCAASE)
   7-hydroxy-Efavirenz Glucuronide + H2O -> 7-hydroxy-Efavirenz + D-glucuronate + H+  (cytosol)
   Genes: 1125637.3.1701_56.peg

28. 8 14-Dihydroxyefavirenz Glucuronide beta-glucuronidase (814DIOH_EFV_GLC_GLCAASE)
   8,14-Dihydroxyefavirenz Glucuronide + H2O -> 8,14-Dihydroxyefavirenz + D-glucuronate + H+  (cytosol)
   Genes: 1125637.3.1701_56.peg

29. 8-hydroxy-Efavirenz Glucuronide beta-glucuronidase (8OH_EFV_GLC_GLCAASE)
   8-hydroxy-Efavirenz Glucuronide + H2O -> 8-hydroxy-Efavirenz + D-glucuronate + H+  (cytosol)
   Genes: 1125637.3.1701_56.peg

30. 5-aminosalicylic acid acetylation (AC5ASAc)
   5-Aminosalicylic Acid (Mesalamine) + Acetyl-CoA -> N-Acetyl-5-Aminosalicylic Acid + CoA  (cytosol)
   Genes: 1125637.3.1537_48.peg

31. Acetaminophen glucuronide beta-glucuronidase (ACMPGLU_GLCAASE)
   Acetaminophen glucuronide + H2O -> acetaminophen/ paracetamol + D-glucuronate  (cytosol)
   Genes: 1125637.3.1701_56.peg

32. Acetaminophen Glucuronide beta-glucuronidase (ACMP_GLC_GLCAASE)
   Acetaminophen Glucuronide + H2O -> acetaminophen/ paracetamol + D-glucuronate  (cytosol)
   Genes: 1125637.3.1701_56.peg

33. Acetyl 4-Aminobenzoylglycine Glucuronide beta-glucuronidase (AC_AMN_B_GLY_GLC_GLCAASE)
   Acetyl 4-Aminobenzoylglycine Glucuronide + H2O -> Acetyl 4-Aminobenzoylglycine + D-glucuronate  (cytosol)
   Genes: 1125637.3.1701_56.peg

34. Glycerone Phosphate Phosphohydrolase (Fostamatinib), periplasmatic (ALKP_R788epp)
   O2 [periplasm] + R788 (Fostamatinib) [periplasm] -> CO2 [periplasm] + H+ [cytosol] + phosphate [cytosol] + R406 [periplasm]

35. 4-Hydroxyalprazolam Glucuronide beta-glucuronidase (ALPZ_4OH_GLC_GLCAASE)
   4-Hydroxyalprazolam Glucuronide + H2O -> 4-Hydroxyalprazolam + D-glucuronate  (cytosol)
   Genes: 1125637.3.1701_56.peg

36. Alpha-Hydroxyalprazolam Glucuronide beta-glucuronidase (ALPZ_AOH_GLC_GLCAASE)
   Alpha-Hydroxyalprazolam Glucuronide + H2O -> Alpha-Hydroxyalprazolam + D-glucuronate  (cytosol)
   Genes: 1125637.3.1701_56.peg

37. Desmethylalfentanil Glucuronide (AM14 Glucuronide) beta-glucuronidase (AM14_GLC_GLCAASE)
   Desmethylalfentanil Glucuronide (AM14 Glucuronide) + H2O -> Desmethylalfentanil (AM14) + D-glucuronate + H+  (cytosol)
   Genes: 1125637.3.1701_56.peg

38. AM1c-glucuronide (cyclosporine) beta-glucuronidase (AM1CGLC_GLCAASE)
   AM1c-glucuronide (cyclosporine) + H2O -> AM1c (cyclosporine) + D-glucuronate  (cytosol)
   Genes: 1125637.3.1701_56.peg

39. N-(4-Hydroxyphenyl)Propanamide Glucuronide (AM5 Glucuronide) beta-glucuronidase (AM5_GLC_GLCAASE)
   N-(4-Hydroxyphenyl)Propanamide Glucuronide (AM5 Glucuronide) + H2O -> N-(4-Hydroxyphenyl)Propanamide (AM5) + D-glucuronate + H+  (cytosol)
   Genes: 1125637.3.1701_56.peg

40. Desmethylnoralfentanil Glucuronide (AM6 Glucuronide) beta-glucuronidase (AM6_GLC_GLCAASE)
   Desmethylnoralfentanil Glucuronide (AM6 Glucuronide) + H2O -> Desmethylnoralfentanil (AM6) + D-glucuronate + H+  (cytosol)
   Genes: 1125637.3.1701_56.peg

41. Carboxylamiodarone Glucuronide (M19) beta-glucuronidase (AMIO_C_GLC_GLCAASE)
   Carboxylamiodarone Glucuronide (M19) + H2O -> Carboxylamiodarone (M12) + D-glucuronate + H+  (cytosol)
   Genes: 1125637.3.1701_56.peg

42. Amiodarone Glucuronide (M16) beta-glucuronidase (AMIO_GLC_GLCAASE)
   Amiodarone Glucuronide (M16) + H2O -> Amiodarone + D-glucuronate + H+  (cytosol)
   Genes: 1125637.3.1701_56.peg

43. Amantadine M6 Glucuronide beta-glucuronidase (AMNTD_M6_GLC_GLCAASE)
   Amantadine M6 Glucuronide + H2O -> Oxidation Product Of M3 M6 + D-glucuronate  (cytosol)
   Genes: 1125637.3.1701_56.peg

44. 4-Aminobenzoylglycine Glucuronide beta-glucuronidase (AMN_B_GLY_GLC_GLCAASE)
   4-Aminobenzoylglycine Glucuronide + H2O -> 4-Aminobenzoylglycine + D-glucuronate  (cytosol)
   Genes: 1125637.3.1701_56.peg

45. atorvastatin-acyl-glucuronide / G2 beta-glucuronidase (ATVACYLGLUC_GLCAASE)
   atorvastatin-acyl-glucuronide / G2 -> atorvastatin-lactone + D-glucuronate  (cytosol)
   Genes: 1125637.3.1701_56.peg

46. atorvastatin-ether-glucuronide -G1 beta-glucuronidase (ATVETHGLUC_GLCAASE)
   atorvastatin-ether-glucuronide -G1 + 2 H2O -> atorvastatin-acid + 2 D-glucuronate  (cytosol)
   Genes: 1125637.3.1701_56.peg

47. atorvastatin-lactone-ether-glucuronide / G3 beta-glucuronidase (ATVLACGLUC_GLCAASE)
   atorvastatin-lactone-ether-glucuronide / G3 + H2O -> atorvastatin-lactone + D-glucuronate  (cytosol)
   Genes: 1125637.3.1701_56.peg

48. Bis-(P-Hydroxy-Phenyl)-Pyridyl-2-Methane Glucuronide beta-glucuronidase (BHPM_GLC_GLCAASE)
   Bis-(P-Hydroxy-Phenyl)-Pyridyl-2-Methane Glucuronide + H2O -> (Bis-(P-Hydroxyphenyl)-Pyridyl-2-Methane + D-glucuronate + H+  (cytosol)
   Genes: 1125637.3.1701_56.peg

49. BILR M10 beta-glucuronidase (BILR_M10_GLCAASE)
   BILR M10 + H2O -> BILR 355 + D-glucuronate + H+  (cytosol)
   Genes: 1125637.3.1701_56.peg

50. BILR M12 beta-glucuronidase (BILR_M12_GLCAASE)
   BILR M12 + H2O -> BILR M7 + D-glucuronate + H+  (cytosol)
   Genes: 1125637.3.1701_56.peg

51. BILR M15 beta-glucuronidase (BILR_M15_GLCAASE)
   BILR M15 + H2O -> BILR M14 + D-glucuronate + H+  (cytosol)
   Genes: 1125637.3.1701_56.peg

52. BILR M16 beta-glucuronidase (BILR_M16_GLCAASE)
   BILR M16 + H2O -> BILR 355 + D-glucuronate + H+  (cytosol)
   Genes: 1125637.3.1701_56.peg

53. Bosentan Glucuronide beta-glucuronidase (BSN_GLC_GLCAASE)
   Bosentan Glucuronide + H2O -> Bosentan + D-glucuronate + H+  (cytosol)
   Genes: 1125637.3.1701_56.peg

54. Benzoic Acid Glucuronide beta-glucuronidase (BZ_GLC_GLCAASE)
   Benzoic Acid Glucuronide + H2O -> benzoate + D-glucuronate + H+  (cytosol)
   Genes: 1125637.3.1701_56.peg

55. Chloramphenicol Microbiota nitroreduction, periplasmatic (CAP_NRepp)
   Chloramphenicol [periplasm] + H+ [cytosol] + NADPH [cytosol] <-> H2O [cytosol] + NADP+ [cytosol] + Nitrosochloramphenicol [periplasm]

56. S-carboxy ibuprofen beta-glucuronidase (CARIBUP_S_GLCAASE)
   S-carboxy ibuprofen glucuronide + H2O -> S-carboxy ibuprofen + D-glucuronate + H+  (cytosol)
   Genes: 1125637.3.1701_56.peg

57. Carbamazepine Glucuronide beta-glucuronidase (CBZ_GLC_GLCAASE)
   Carbamazepine Glucuronide + H2O -> Carbamazepine + D-glucuronate  (cytosol)
   Genes: 1125637.3.1701_56.peg

58. Cytochrome Cbb3 oxidase (Ubiquinol), periplasmatic (CCOuqpp)
   4 H+ [cytosol] + 0.5 O2 [cytosol] + Ubiquinol-8 [cytosol] -> H2O [cytosol] + 4 H+ [periplasm] + Ubiquinone-8 [cytosol]

59. CD6168 Glucuronide beta-glucuronidase (CD6168_GLC_GLCAASE)
   CD6168 Glucuronide + H2O -> CD6168 + D-glucuronate + 2 H+  (cytosol)
   Genes: 1125637.3.1701_56.peg

60. Chloramphenicol 3-Glucuronide beta-glucuronidase (CHLPHNCL_GLC_GLCAASE)
   Chloramphenicol 3-Glucuronide + H2O -> Chloramphenicol + D-glucuronate  (cytosol)
   Genes: 1125637.3.1701_56.peg

61. Carboxycelecoxib Glucuronide beta-glucuronidase (CLCXB_C_GLC_GLCAASE)
   Carboxycelecoxib Glucuronide + H2O -> Carboxycelecoxib + D-glucuronate + H+  (cytosol)
   Genes: 1125637.3.1701_56.peg

62. Celecoxib Glucuronide beta-glucuronidase (CLCXB_GLC_GLCAASE)
   Celecoxib Glucuronide + H2O -> Celecoxib + D-glucuronate  (cytosol)
   Genes: 1125637.3.1701_56.peg

63. Clopidogrel Acyl-Beta-D-Glucuronide beta-glucuronidase (CLOBI_GLC_GLCAASE)
   Clopidogrel Acyl-Beta-D-Glucuronide + H2O -> Clopidogrel Carboxylic Acid + D-glucuronate  (cytosol)
   Genes: 1125637.3.1701_56.peg

64. cerivastatin-M1-glucuronide beta-glucuronidase (CVM1GLUC_GLCAASE)
   cerivastatin-M1-glucuronide + H2O -> cerivastatin-M1 + D-glucuronate  (cytosol)
   Genes: 1125637.3.1701_56.peg

65. cerivastatin-M23-glucuronide beta-glucuronidase (CVM23GLUC_GLCAASE)
   cerivastatin-M23-glucuronide + H2O -> cerivastatin-M23 + D-glucuronate  (cytosol)
   Genes: 1125637.3.1701_56.peg

66. Clonazepam Microbiota nitroreduction, periplasmatic (CZP_NRepp)
   Clonazepam [periplasm] + 3 H+ [cytosol] + 3 NADPH [cytosol] <-> 7-Aminoclonazepam [periplasm] + 2 H2O [cytosol] + 3 NADP+ [cytosol]

67. Deaminated Amiodarone Glucuronide (M14) beta-glucuronidase (DAA_GLC_GLCAASE)
   Deaminated Amiodarone Glucuronide (M14) + H2O -> Deaminated Amiodarone (M5) + D-glucuronate  (cytosol)
   Genes: 1125637.3.1701_56.peg

68. Diclofenac Acyl Glucuronide beta-glucuronidase (DCF_GLC_GLCAASE)
   Diclofenac Acyl Glucuronide + H2O -> Diclofenac + D-glucuronate + H+  (cytosol)
   Genes: 1125637.3.1701_56.peg

69. Di-N-Desethylamiodarone Glucuronide Conjugate (DDEA_Glc) beta-glucuronidase (DDEA_GLC_GLCAASE)
   Di-N-Desethylamiodarone Glucuronide Conjugate (DDEA_Glc) + H2O -> Di-N-Desethylamiodarone (DDEA) + D-glucuronate  (cytosol)
   Genes: 1125637.3.1701_56.peg

70. Desmethylastemozole Glucuronide beta-glucuronidase (DES_ASTZL_GLC_GLCAASE)
   Desmethylastemozole Glucuronide + H2O -> Desmethylastemizole + D-glucuronate  (cytosol)
   Genes: 1125637.3.1701_56.peg

71. Digoxin 16-Glucuronide beta-glucuronidase (DIGOXIN_GLC_GLCAASE)
   Digoxin 16-Glucuronide + H2O -> Digoxin + D-glucuronate + H+  (cytosol)
   Genes: 1125637.3.1701_56.peg

72. Deleobuvir Glucuronide beta-glucuronidase (DLB_GLC_GLCAASE)
   Deleobuvir Glucuronide + H2O -> Deleobuvir + D-glucuronate + 2 H+  (cytosol)
   Genes: 1125637.3.1701_56.peg

73. Donepezil Metabolite M11 beta-glucuronidase (DNPZ_M11_GLCAASE)
   Donepezil Metabolite M11 + H2O -> 6-O-Desmethyldonepezil + D-glucuronate  (cytosol)
   Genes: 1125637.3.1701_56.peg

74. Donepezil Metabolite M12 beta-glucuronidase (DNPZ_M12_GLCAASE)
   Donepezil Metabolite M12 + H2O -> 5-O-Desmethyl Donepezil + D-glucuronate  (cytosol)
   Genes: 1125637.3.1701_56.peg

75. Donepezil Metabolite M13 beta-glucuronidase (DNPZ_M13_GLCAASE)
   Donepezil Metabolite M13 + H2O -> Donepezil Metabolite M9 + D-glucuronate  (cytosol)
   Genes: 1125637.3.1701_56.peg

76. Donepezil Metabolite M14 beta-glucuronidase (DNPZ_M14_GLCAASE)
   Donepezil Metabolite M14 + H2O -> Donepezil Metabolite M9 + D-glucuronate  (cytosol)
   Genes: 1125637.3.1701_56.peg

77. Etravarine Dihydroxylated Glucuronide beta-glucuronidase (DOH_ETR_GLC_GLCAASE)
   Etravarine Dihydroxylated Glucuronide + H2O -> Etravarine Dihydroxylated (M4, M5, M6) + D-glucuronate + H+  (cytosol)
   Genes: 1125637.3.1701_56.peg

78. Dihydroxyvoriconazole Glucuronide beta-glucuronidase (DOH_VCZ_GLC_GLCAASE)
   Dihydroxyvoriconazole Glucuronide + H2O -> Dihydroxyvoriconazole + D-glucuronate + H+  (cytosol)
   Genes: 1125637.3.1701_56.peg

79. Dextrorphan O-Glucuronide beta-glucuronidase (DXO_GLC_GLCAASE)
   Dextrorphan O-Glucuronide + H2O -> Dextrorphan + D-glucuronate + H+  (cytosol)
   Genes: 1125637.3.1701_56.peg

80. Efavirenz Glucuronide beta-glucuronidase (EFV_GLC_GLCAASE)
   Efavirenz Glucuronide + H2O -> Efavirenz + D-glucuronate + H+  (cytosol)
   Genes: 1125637.3.1701_56.peg

81. Eltrombopag Glucuronide (M2) beta-glucuronidase (ELTR_GLC_GLCAASE)
   Eltrombopag Glucuronide (M2) + H2O -> Eltrombopag + D-glucuronate + H+  (cytosol)
   Genes: 1125637.3.1701_56.peg

82. Eltrombopag M4 (Glucuronide Conjugate) beta-glucuronidase (ELTR_M4_GLCAASE)
   Eltrombopag M4 (Glucuronide Conjugate) + H2O -> D-glucuronate + H+ + Sb_Y (Intermediate Of M4)  (cytosol)
   Genes: 1125637.3.1701_56.peg

83. Estradiol-17-glucuronide beta-glucuronidase (ESTRADIOLGLC_GLCAASE)
   17beta-estradiol 3-glucosiduronic acid + H2O -> Estradiol c + D-glucuronate + H+  (cytosol)
   Genes: 1125637.3.1701_56.peg

84. Estriol-16-glucuronide beta-glucuronidase (ESTRIOLGLC_GLCAASE)
   16-Glucuronide-estriol + H2O -> Estriol c + D-glucuronate + H+  (cytosol)
   Genes: 1125637.3.1701_56.peg

85. Estrone-3-glucuronide beta-glucuronidase (ESTRONEGLC_GLCAASE)
   estrone 3-glucosiduronic acid + H2O -> Estrone cytosol + D-glucuronate + H+  (cytosol)
   Genes: 1125637.3.1701_56.peg

86. Ezetimibe Glucuronide beta-glucuronidase (EZTMB_GLC_GLCAASE)
   Ezetimibe Glucuronide + H2O -> Ezetimibe + D-glucuronate  (cytosol)
   Genes: 1125637.3.1701_56.peg

87. Cytosine Deaminase (5-Fluorocytosine) (FCSND)
   5-Fluorocytosine + H2O + H+ -> 5-Fluorouracil + Ammonium  (cytosol)
   Genes: 1125637.3.358.peg

88. fluvstatin-glucuronide beta-glucuronidase (FVSGLUC_GLCAASE)
   fluvstatin-glucuronide + H2O -> fluvastatin + D-glucuronate  (cytosol)
   Genes: 1125637.3.1701_56.peg

89. des-isopropyl-dihydro-fluvastatin-tetranor-glucuronide beta-glucuronidase (FVSTETGLU_GLCAASE)
   des-isopropyl-dihydro-fluvastatin-tetranor-glucuronide + H2O -> des-isopropyl-dihydro-fluvastatin-tetranor + D-glucuronate  (cytosol)
   Genes: 1125637.3.1701_56.peg

90. Galantamine Glucuronide beta-glucuronidase (GLTMN_GLC_GLCAASE)
   Galantamine Glucuronide + H2O -> D-glucuronate + Galantamine  (cytosol)
   Genes: 1125637.3.1701_56.peg

91. Gemfibrozil 1-O-Beta-Glucuronide beta-glucuronidase (GMFL_GLC_GLCAASE)
   Gemfibrozil 1-O-Beta-Glucuronide + H2O -> D-glucuronate + Gemfibrozil + H+  (cytosol)
   Genes: 1125637.3.1701_56.peg

92. M3 Glucuronide beta-glucuronidase (GMFL_MIII_GLC_GLCAASE)
   M3 Glucuronide + H2O -> D-glucuronate + Gemfibrozil M3 (Benzoic Acid Metabolite) + H+  (cytosol)
   Genes: 1125637.3.1701_56.peg

93. M2 Glucuronide beta-glucuronidase (GMFL_MII_GLC_GLCAASE)
   M2 Glucuronide + H2O -> D-glucuronate + Gemfibrozil M2 (Benzyl Alcohol Metabolite) + H+  (cytosol)
   Genes: 1125637.3.1701_56.peg

94. M1 Glucuronide beta-glucuronidase (GMFL_MI_GLC_GLCAASE)
   M1 Glucuronide + H2O -> D-glucuronate + Gemfibrozil M1 (4-Ring Hydroxylated Metabolite) + H+  (cytosol)
   Genes: 1125637.3.1701_56.peg

95. glucuronide-thiomethyl-acetaminophen conjugate beta-glucuronidase (GTACMP_GLCAASE)
   glucuronide-thiomethyl-acetaminophen conjugate + H2O -> D-glucuronate + thiomethyl-conjugate-acetaminophen  (cytosol)
   Genes: 1125637.3.1701_56.peg

96. H+/K+ Gastric/Non-Gastric P-ATPase And ABC ATPase, periplasmatic (HKtpp), EC 3.6.3.10, 3.6.3.12
   ATP [cytosol] + H2O [cytosol] + potassium [periplasm] -> ADP [cytosol] + H+ [periplasm] + potassium [cytosol] + phosphate [cytosol]

97. Hesperetin 3 7-Diglucuronide beta-glucuronidase (HST_37_DIGLC_GLCAASE)
   H2O + Hesperetin 3,7-Diglucuronide -> D-glucuronate + Hesperetin 7-O-Glucuronide (Aglycone Of Hesperidin)  (cytosol)
   Genes: 1125637.3.1701_56.peg

98. Hesperetin 7-O-Glucuronide (Aglycone Of Hesperidin) beta-glucuronidase (HST_7_GLC_GLCAASE)
   H2O + Hesperetin 7-O-Glucuronide (Aglycone Of Hesperidin) -> D-glucuronate + Hesperetin  (cytosol)
   Genes: 1125637.3.1701_56.peg

99. Hesperetin 3 7-Diglucuronide beta-glucuronidase (HST_37_DIGLC_GLCAASE2)
   H2O + Hesperetin 3,7-Diglucuronide -> D-glucuronate + Hesperetin 3-O-Glucuronide (Aglycone Of Hesperidin)  (cytosol)
   Genes: 1125637.3.1701_56.peg

100. Hesperetin 3-O-Glucuronide (Aglycone Of Hesperidin) beta-glucuronidase (HST_3_GLC_GLCAASE)
   H2O + Hesperetin 3-O-Glucuronide (Aglycone Of Hesperidin) -> D-glucuronate + Hesperetin  (cytosol)
   Genes: 1125637.3.1701_56.peg

101. Hesperetin 3-O-Glucuronide 7-Sulfate beta-glucuronidase (HST_3GLC_7S_GLCAASE)
   H2O + Hesperetin 3-O-Glucuronide 7-Sulfate -> D-glucuronate + H+ + Hesperetin 7-O-Sulfate  (cytosol)
   Genes: 1125637.3.1701_56.peg

102. Hesperetin 7-O-Glucuronide 3-Sulfate beta-glucuronidase (HST_7GLC_3S_GLCAASE)
   H2O + Hesperetin 7-O-Glucuronide 3-Sulfate -> D-glucuronate + H+ + Hesperetin 3-O-Sulfate  (cytosol)
   Genes: 1125637.3.1701_56.peg

103. ibuprofen acyl glucuronide beta-glucuronidase (IBUPGLUC_GLCAASE)
   H2O + ibuprofen acyl glucuronide -> D-glucuronate + H+ + ibuprofen-S  (cytosol)
   Genes: 1125637.3.1701_56.peg

104. Indomethacin Glucuronide beta-glucuronidase (IMN_GLC_GLCAASE)
   H2O + Indomethacin Glucuronide -> D-glucuronate + H+ + Indomethacin  (cytosol)
   Genes: 1125637.3.1701_56.peg

105. Indanyl Glucuronide M1 beta-glucuronidase (INV_M1_GLCAASE)
   H2O + Indanyl Glucuronide M1 -> D-glucuronate + H+ + Indinavir  (cytosol)
   Genes: 1125637.3.1701_56.peg

106. 5-aminosalicylic acid acetylation (ISNZDAc)
   Acetyl-CoA + Isoniazid <-> N-Acetylisoniazid + CoA  (cytosol)
   Genes: 1125637.3.1537_48.peg

107. Isosorbide 5-Mononitrate 2-Beta-D-Glucuronide beta-glucuronidase (ISOSORBIDE_5MN_GLC_GLCAASE)
   H2O + Isosorbide 5-Mononitrate 2-Beta-D-Glucuronide -> D-glucuronate + Isosorbide 5-Mononitrate  (cytosol)
   Genes: 1125637.3.1701_56.peg

108. Ketoprofen Glucuronide beta-glucuronidase (KPROFEN_GLC_GLCAASE)
   H2O + Ketoprofen Glucuronide -> D-glucuronate + H+ + Ketoprofen (2-(3-Benzoylphenyl)Propionic Acid)  (cytosol)
   Genes: 1125637.3.1701_56.peg

109. Losartan-N1-glucuronide beta-glucuronidase (LSTN1GLUC_GLCAASE)
   H2O + Losartan-N1-glucuronide -> D-glucuronate + H+ + Losartan  (cytosol)
   Genes: 1125637.3.1701_56.peg

110. Losartan-M4 (glucuronide derivative) beta-glucuronidase (LSTNM4_GLCAASE)
   H2O + Losartan-M4 (glucuronide derivative) -> D-glucuronate + H+ + Losartan-E3174/ losartan-M6  (cytosol)
   Genes: 1125637.3.1701_56.peg

111. Losartan-N2-glucuronide / Losartan-M7 beta-glucuronidase (LSTNM7_GLCAASE)
   H2O + Losartan-N2-glucuronide / Losartan-M7 -> D-glucuronate + H+ + Losartan  (cytosol)
   Genes: 1125637.3.1701_56.peg

112. Midazolam-glucuronide beta-glucuronidase (MDZGLC_GLCAASE)
   H2O + Midazolam-Glucuronide -> D-glucuronate + H+ + Midazolam  (cytosol)
   Genes: 1125637.3.1701_56.peg

113. Midazolam Glucuronide beta-glucuronidase (MDZ_GLC_GLCAASE)
   H2O + Midazolam Glucuronide -> D-glucuronate + Midazolam  (cytosol)
   Genes: 1125637.3.1701_56.peg

114. Misonidazole Glucuronide beta-glucuronidase (MISO_GLC_GLCAASE)
   H2O + Misonidazole Glucuronide -> D-glucuronate + Misonidazole  (cytosol)
   Genes: 1125637.3.1701_56.peg

115. Morphine 3-Glucuronide beta-glucuronidase (MRPHN_3GLC_GLCAASE)
   H2O + Morphine 3-Glucuronide -> D-glucuronate + H+ + Morphine  (cytosol)
   Genes: 1125637.3.1701_56.peg

116. Morphine 6-Glucuronide beta-glucuronidase (MRPHN_6GLC_GLCAASE)
   H2O + Morphine 6-Glucuronide -> D-glucuronate + H+ + Morphine  (cytosol)
   Genes: 1125637.3.1701_56.peg

117. Metronidazole Beta-D-Glucuronide beta-glucuronidase (MTZ_GLC_GLCAASE)
   H2O + Metronidazole Beta-D-Glucuronide -> D-glucuronate + Metronidazole  (cytosol)
   Genes: 1125637.3.1701_56.peg

118. Nisoldipine (M5) Glucuronide beta-glucuronidase (NSLDP_M5_GLC_GLCAASE)
   H2O + Nisoldipine (M5) Glucuronide -> D-glucuronate + H+ + Nisoldipine (M5)  (cytosol)
   Genes: 1125637.3.1701_56.peg

119. Norverapamil Glucuronide beta-glucuronidase (NVERP_GLC_GLCAASE)
   H2O + H+ + Norverapamil Glucuronide -> D-glucuronate + Norverapamil  (cytosol)
   Genes: 1125637.3.1701_56.peg

120. beta-glucuronidase reaction product export Norverapamil, periplasmatic (NVERPtepp)
   Norverapamil [cytosol] -> Norverapamil [periplasm]

121. Nitrazepam Microbiota nitroreduction, periplasmatic (NZP_NRepp)
   3 H+ [periplasm] + 3 NADPH [cytosol] + Nitrazepam, Benzalin, Neozepam [periplasm] <-> 7-Amino Nitrozepam [periplasm] + 2 H2O [periplasm] + 3 NADP+ [cytosol]

122. N-Hydroxylated Phenacetin Glucuronide beta-glucuronidase (N_OH_PHTN_GLC_GLCAASE)
   N-Hydroxylated Phenacetin Glucuronide + H2O -> N-Hydroxylated Phenacetin + D-glucuronate  (cytosol)
   Genes: 1125637.3.1701_56.peg

123. O-Desmethylepigalantamine Glucuronide beta-glucuronidase (ODSM_EGLTMN_GLC_GLCAASE)
   H2O + O-Desmethylepigalantamine Glucuronide -> D-glucuronate + O-Desmethylepigalantamine  (cytosol)
   Genes: 1125637.3.1701_56.peg

124. O-Desmethylgalantamine Glucuronide beta-glucuronidase (ODSM_GLTMN_GLC_GLCAASE)
   H2O + O-Desmethylgalantamine Glucuronide -> D-glucuronate + O-Desmethylgalantamine  (cytosol)
   Genes: 1125637.3.1701_56.peg

125. Etravarine Monohydroxylated Glucuronide (M7) beta-glucuronidase (OH_ETR_GLC_GLCAASE)
   H2O + Etravarine Monohydroxylated Glucuronide (M7) -> D-glucuronate + H+ + Etravarine Monohydroxylated (M1, M2, M3)  (cytosol)
   Genes: 1125637.3.1701_56.peg

126. Phenobarbital O-Glucuronide beta-glucuronidase (OH_PBL_GLC_GLCAASE)
   H2O + Phenobarbital O-Glucuronide -> D-glucuronate + P-Hydroxyphenobarbital  (cytosol)
   Genes: 1125637.3.1701_56.peg

127. 3-(3-Hydroxyphenyl)Propionate Glucuronide beta-glucuronidase (PHPPA_GLC_GLCAASE)
   H2O + 3-(3-Hydroxyphenyl)Propionate Glucuronide -> D-glucuronate + p-hydroxyphenylpropionic acid  (cytosol)
   Genes: 1125637.3.1701_56.peg

128. Phenacetin Glucuronide beta-glucuronidase (PHTN_GLC_GLCAASE)
   H2O + Phenacetin Glucuronide -> N-Hydroxylated Phenacetin + D-glucuronate  (cytosol)
   Genes: 1125637.3.1701_56.peg

129. Probenecid Acyl Beta-D-Glucuronide beta-glucuronidase (PROB_GLC_GLCAASE)
   H2O + Probenecid Acyl Beta-D-Glucuronide -> D-glucuronate + H+ + Probenecid  (cytosol)
   Genes: 1125637.3.1701_56.peg

130. Prontosil Glucuronide beta-glucuronidase (PRONT_GLC_GLCAASE)
   H2O + Prontosil Glucuronide -> D-glucuronate + Prontosil  (cytosol)
   Genes: 1125637.3.1701_56.peg

131. Propranolol Glucuronide beta-glucuronidase (PROPL_GLC_GLCAASE)
   H2O + Propranolol Glucuronide -> D-glucuronate + Propranolol  (cytosol)
   Genes: 1125637.3.1701_56.peg

132. Paroxetine Mii Glucuronide beta-glucuronidase (PRX_MII_GLC_GLCAASE)
   H2O + Paroxetine Mii Glucuronide -> D-glucuronate + H+ + Paroxetine Mii  (cytosol)
   Genes: 1125637.3.1701_56.peg

133. Paroxetine Mi Glucuronide beta-glucuronidase (PRX_MI_GLC_GLCAASE)
   H2O + Paroxetine Mi Glucuronide -> D-glucuronate + H+ + Paroxetine Mi  (cytosol)
   Genes: 1125637.3.1701_56.peg

134. pitavastatin-glucuronide beta-glucuronidase (PTVSTGLUC_GLCAASE)
   2 H2O + pitavastatin-glucuronide -> 2 D-glucuronate + 2 H+ + pitavastatin  (cytosol)
   Genes: 1125637.3.1701_56.peg

135. pravastatin glucuronide beta-glucuronidase (PVSGLUC_GLCAASE)
   H2O + pravastatin glucuronide -> D-glucuronate + pravastatin  (cytosol)
   Genes: 1125637.3.1701_56.peg

136. Lactam N-Glucuronide Of R406 beta-glucuronidase (R406_GLC_GLCAASE)
   H2O + Lactam N-Glucuronide Of R406 -> D-glucuronate + H+ + R406  (cytosol)
   Genes: 1125637.3.1701_56.peg

137. Glucuronide R529 beta-glucuronidase (R529_GLC_GLCAASE)
   H2O + Glucuronide R529 -> D-glucuronate + H+ + R529  (cytosol)
   Genes: 1125637.3.1701_56.peg

138. Regorafenib-glucuronide beta-glucuronidase (REGFNB_GLC_GLCAASE)
   H2O + regorafenib-N-ß-glucuronide -> D-glucuronate + H+ + Regorafenib  (cytosol)
   Genes: 1125637.3.1701_56.peg

139. Repaglinide Acyl-Beta-D-Glucuronide beta-glucuronidase (REP_GLC_GLCAASE)
   H2O + Repaglinide Acyl-Beta-D-Glucuronide -> D-glucuronate + H+ + Repaglinide  (cytosol)
   Genes: 1125637.3.1701_56.peg

140. SKF 104557 Carbamyl Glucuronide beta-glucuronidase (RPN_104557_CB_GLC_GLCAASE)
   H2O + SKF 104557 Carbamyl Glucuronide -> CO2 + D-glucuronate + H+ + SKF 104557 (N-Despropyl Ropinirole)  (cytosol)
   Genes: 1125637.3.1701_56.peg

141. SKF 96990 Glucuronide beta-glucuronidase (RPN_96990_GLC_GLCAASE)
   H2O + SKF 96990 Glucuronide -> D-glucuronate + SKF 96990  (cytosol)
   Genes: 1125637.3.1701_56.peg

142. SKF 89124 Glucuronide beta-glucuronidase (RPN_OH_GLC_GLCAASE)
   H2O + SKF 89124 Glucuronide -> D-glucuronate + Hydroxy Ropinirole  (cytosol)
   Genes: 1125637.3.1701_56.peg

143. rosuvastatin-glucuronide beta-glucuronidase (RSVGLUC_GLCAASE)
   2 H2O + rosuvastatin-glucuronide -> 2 D-glucuronate + 2 H+ + rosuvastatin  (cytosol)
   Genes: 1125637.3.1701_56.peg

144. R-6-Hydroxywarfarin Glucuronate beta-glucuronidase (R_6OH_WARF_GLC_GLCAASE)
   R-6-Hydroxywarfarin Glucuronate + H2O -> R-6-Hydroxywarfarin + D-glucuronate + 2 H+  (cytosol)
   Genes: 1125637.3.1701_56.peg

145. R-7-Hydroxy Warfarin Glucuronate beta-glucuronidase (R_7OH_WARF_GLC_GLCAASE)
   R-7-Hydroxy Warfarin Glucuronate + H2O -> R-7-Hydroxywarfarin + D-glucuronate + 2 H+  (cytosol)
   Genes: 1125637.3.1701_56.peg

146. R-8-Hydroxywarfarin Glucuronate beta-glucuronidase (R_8OH_WARF_GLC_GLCAASE)
   R-8-Hydroxywarfarin Glucuronate + H2O -> R-8-Hydroxywarfarin + D-glucuronate + 2 H+  (cytosol)
   Genes: 1125637.3.1701_56.peg

147. SCH 488128 beta-glucuronidase (SCH_488128_GLCAASE)
   H2O + SCH 488128 -> Ezetimibe + D-glucuronate  (cytosol)
   Genes: 1125637.3.1701_56.peg

148. SCH 57871 Glucuronide beta-glucuronidase (SCH_57871_GLC_GLCAASE)
   H2O + SCH 57871 Glucuronide -> D-glucuronate + SCH 57871  (cytosol)
   Genes: 1125637.3.1701_56.peg

149. Selenate reductase (2-demethylmenaquinone), periplasmatic (SELRdmqpp)
   2-Demethylmenaquinol 8 [cytosol] + selenate [periplasm] -> 2-Demethylmenaquinone 8 [cytosol] + H2O [periplasm] + selenite [periplasm]

150. Selenate reductase (Menaquinol), periplasmatic (SELRmqpp)
   Menaquinol 8 [cytosol] + selenate [periplasm] -> H2O [periplasm] + Menaquinone 8 [cytosol] + selenite [periplasm]

151. Nw 1689 Acyl Glucuronide beta-glucuronidase (SFND_1689_GLC_GLCAASE)
   H2O + Nw 1689 Acyl Glucuronide -> D-glucuronate + H+ + Nw 1689 (N-Dealkylated Safinamide)  (cytosol)
   Genes: 1125637.3.1701_56.peg

152. Sulfathiazole Glucuronide beta-glucuronidase (SFTZ_GLC_GLCAASE)
   H2O + Sulfathiazole Glucuronide -> D-glucuronate + Sulfathiazole  (cytosol)
   Genes: 1125637.3.1701_56.peg

153. simvastatin-acyl-glucuronide beta-glucuronidase (SIMVGLUC_GLCAASE)
   H2O + simvastatin-acyl-glucuronide -> D-glucuronate + H+ + simvastatin dihydroxy acid form  (cytosol)
   Genes: 1125637.3.1701_56.peg

154. 2-Sulfamoylacetylphenol Glucuronide beta-glucuronidase (SMAP_GLC_GLCAASE)
   H2O + 2-Sulfamoylacetylphenol Glucuronide -> D-glucuronate + H+ + 2-Sulfamoylacetylphenol  (cytosol)
   Genes: 1125637.3.1701_56.peg

155. SN38 glucuronide beta-glucuronidase (SN38G_GLCAASE)
   H2O + SN38 glucuronide -> D-glucuronate + H+ + SN-38  (cytosol)
   Genes: 1125637.3.1701_56.peg

156. Sulfinpyrazone Glucuronide beta-glucuronidase (SPZ_GLC_GLCAASE)
   H2O + Sulfinpyrazone Glucuronide -> D-glucuronate + Sulfinpyrazone  (cytosol)
   Genes: 1125637.3.1701_56.peg

157. Sulfinpyrazone Sulfone Glucuronide beta-glucuronidase (SPZ_SFN_GLC_GLCAASE)
   H2O + Sulfinpyrazone Sulfone Glucuronide -> D-glucuronate + Sulfinpyrazone Sulfone  (cytosol)
   Genes: 1125637.3.1701_56.peg

158. Sitagliptin M3 (Ether Glucuronide Conjugate Of A Hydroxylated Derivative) beta-glucuronidase (STG_M3_GLCAASE)
   H2O + Sitagliptin M3 (Ether Glucuronide Conjugate Of A Hydroxylated Derivative) -> D-glucuronate + Sitagliptin  (cytosol)
   Genes: 1125637.3.1701_56.peg

159. Sitagliptin M4 (N-Carbomyl Glucuronide Conjugate) beta-glucuronidase (STG_M4_GLCAASE)
   H2O + H+ + Sitagliptin M4 (N-Carbomyl Glucuronide Conjugate) -> CO2 + D-glucuronate + Sitagliptin  (cytosol)
   Genes: 1125637.3.1701_56.peg

160. S-4-Hydroxywarfarin Glucuronate beta-glucuronidase (S_4OH_WARF_GLC_GLCAASE)
   S-4-Hydroxywarfarin Glucuronate + H2O -> S-4-Hydroxywarfarin + D-glucuronate + 2 H+  (cytosol)
   Genes: 1125637.3.1701_56.peg

161. S-6-Hydroxywarfarin Glucuronate beta-glucuronidase (S_6OH_WARF_GLC_GLCAASE)
   S-6-Hydroxywarfarin Glucuronate + H2O -> S-6-Hydroxywarfarin + D-glucuronate + 2 H+  (cytosol)
   Genes: 1125637.3.1701_56.peg

162. N-(2-Methyl-3-Chlorophenyl)-Anthranilic Acid beta-glucuronidase (TAT_GLCAASE)
   H2O + N-(2-Methyl-3-Chlorophenyl)-Anthranilic Acid -> D-glucuronate + H+ + Tolfenamic Acid  (cytosol)
   Genes: 1125637.3.1701_56.peg

163. Troglitazone Glucuronide beta-glucuronidase (TGZ_GLC_GLCAASE)
   H2O + Troglitazone Glucuronide -> D-glucuronate + Troglitazone  (cytosol)
   Genes: 1125637.3.1701_56.peg

164. NAD(P) transhydrogenase, periplasmatic (THD2pp), EC 1.6.1.1
   2 H+ [periplasm] + NADH [cytosol] + NADP+ [cytosol] -> 2 H+ [cytosol] + NAD+ [cytosol] + NADPH [cytosol]

165. N-(2-Hydroxymethyl-3-Chlorophenyl)-Anthranilic Acid beta-glucuronidase (TLF_A_M1_GLCAASE)
   H2O + N-(2-Hydroxymethyl-3-Chlorophenyl)-Anthranilic Acid -> D-glucuronate + H+ + Tolfenamic Acid 2  (cytosol)
   Genes: 1125637.3.1701_56.peg

166. N-(2-Hydroxymethyl-3-Chloro-4-Hydroxyphenyl)-Anthranilic Acid beta-glucuronidase (TLF_A_M2_GLCAASE)
   H2O + N-(2-Hydroxymethyl-3-Chloro-4-Hydroxyphenyl)-Anthranilic Acid -> D-glucuronate + H+ + Tolfenamic Acid 2A  (cytosol)
   Genes: 1125637.3.1701_56.peg

167. N-(2-Formyl-3-Chlorophenyl) Anthranilic Acid beta-glucuronidase (TLF_A_M3_GLCAASE)
   H2O + N-(2-Formyl-3-Chlorophenyl) Anthranilic Acid -> D-glucuronate + H+ + Tolfenamic Acid 3  (cytosol)
   Genes: 1125637.3.1701_56.peg

168. Tolfenamic Acid M4A beta-glucuronidase (TLF_A_M4A_GLCAASE)
   H2O + Tolfenamic Acid M4A -> D-glucuronate + H+ + Tolfenamic Acid 1A  (cytosol)
   Genes: 1125637.3.1701_56.peg

169. N-(2-Methyl-3- Chloro-4-Hydroxyphenyl)-Anthranilic Acid beta-glucuronidase (TLF_A_M4_GLCAASE)
   H2O + N-(2-Methyl-3- Chloro-4-Hydroxyphenyl)-Anthranilic Acid -> D-glucuronate + H+ + Tolfenamic Acid 1A  (cytosol)
   Genes: 1125637.3.1701_56.peg

170. Tolfenamic Acid M5A beta-glucuronidase (TLF_A_M5A_GLCAASE)
   H2O + Tolfenamic Acid M5A -> D-glucuronate + Tolfenamic Acid 1B  (cytosol)
   Genes: 1125637.3.1701_56.peg

171. Tolfenamic Acid M5B beta-glucuronidase (TLF_A_M5B_GLCAASE)
   H2O + Tolfenamic Acid M5B -> D-glucuronate + N-(2-Methyl-3-Chloro-5-Hydroxyphenyl)-Anthranilic Acid  (cytosol)
   Genes: 1125637.3.1701_56.peg

172. N-(2-Methyl-3-Chloro-5-Hydroxyphenyl)-Anthranilic Acid beta-glucuronidase (TLF_A_M5_GLCAASE)
   H2O + N-(2-Methyl-3-Chloro-5-Hydroxyphenyl)-Anthranilic Acid -> D-glucuronate + H+ + Tolfenamic Acid 1B  (cytosol)
   Genes: 1125637.3.1701_56.peg

173. N-(2-Carboxy-3-Chlorophenyl)-Anthranilic Acid beta-glucuronidase (TLF_A_M6_GLCAASE)
   H2O + N-(2-Carboxy-3-Chlorophenyl)-Anthranilic Acid -> D-glucuronate + H+ + Tolfenamic Acid 4  (cytosol)
   Genes: 1125637.3.1701_56.peg

174. N-(2-Methyl-3-Chloro-4-Metoxyphenyl)-Anthranilic Acid beta-glucuronidase (TLF_A_M9_GLCAASE)
   H2O + N-(2-Methyl-3-Chloro-4-Metoxyphenyl)-Anthranilic Acid -> D-glucuronate + H+ + Tolfenamic Acid 1X  (cytosol)
   Genes: 1125637.3.1701_56.peg

175. Telmisartan Glucuronide beta-glucuronidase (TLMS_GLC_GLCAASE)
   H2O + Telmisartan Glucuronide -> D-glucuronate + H+ + Telmisartan  (cytosol)
   Genes: 1125637.3.1701_56.peg

176. Tolcapone N-Acetyl Amino Glucuronide beta-glucuronidase (TOLCP_AC_GLC_GLCAASE)
   H2O + Tolcapone N-Acetyl Amino Glucuronide -> D-glucuronate + Tolcapone N-Acetyl Amino Metabolite  (cytosol)
   Genes: 1125637.3.1701_56.peg

177. Tolcapone Amine Glucuronide beta-glucuronidase (TOLCP_AM_GLC_GLCAASE)
   H2O + Tolcapone Amine Glucuronide -> D-glucuronate + Tolcapone Amine Derivative  (cytosol)
   Genes: 1125637.3.1701_56.peg

178. Tolcapone 3-Beta-D-Glucuronide beta-glucuronidase (TOLCP_GLC_GLCAASE)
   H2O + Tolcapone 3-Beta-D-Glucuronide -> D-glucuronate + Tolcapone  (cytosol)
   Genes: 1125637.3.1701_56.peg

179. Tempol 1-O-Glucuronide And 4-O-Glucoside beta-glucuronidase (TPNO_1GLC_4G_GLCAASE)
   H2O + Tempol 1-O-Glucuronide And 4-O-Glucoside -> D-glucuronate + H+ + Tempol 4-O-Glucoside  (cytosol)
   Genes: 1125637.3.1701_56.peg

180. Tempol 4-O-Glucuronide beta-glucuronidase (TPNO_4GLC_GLCAASE)
   H2O + Tempol 4-O-Glucuronide -> D-glucuronate + H+ + Tempol Hydroxylamine  (cytosol)
   Genes: 1125637.3.1701_56.peg

181. thiomethyl-sulphoxide-acetaminophen-glucuronide beta-glucuronidase (TSACMGLUC_GLCAASE)
   H2O + thiomethyl-sulphoxide-acetaminophen-glucuronide -> D-glucuronate + thiomethyl-sulphoxide-conjugate-acetaminophen  (cytosol)
   Genes: 1125637.3.1701_56.peg

182. Eltrombopag M3 (Glucuronide Conjugate) beta-glucuronidase (ELTR_M3_GLCAASE)
   2 S-Adenosyl-L-homocysteine + Eltrombopag M3 (Glucuronide Conjugate) + 4 H+ + 2 NADH -> 2 S-Adenosyl-L-methionine + D-glucuronate + 2 NAD+ + Sb-611855 (Intermediate Of M3)  (cytosol)
   Genes: 1125637.3.1701_56.peg

183. glucuronide-conjugate of 3-methoxy-acetaminophen beta-glucuronidase (GLC3MEACP_GLCAASE)
   S-Adenosyl-L-methionine + glucuronide-conjugate of 3-methoxy-acetaminophen + H2O -> 3-methoxy-acetaminophen + S-Adenosyl-L-homocysteine + D-glucuronate + H+  (cytosol)
   Genes: 1125637.3.1701_56.peg

Genes: 1125637.3.1701_56.peg, 1125637.3.1537_48.peg, 1125637.3.358.peg